338188.169 (emmamglass/ProbioticsAndWomensHealth): Purine metabolism
Organism: Bacteroides finegoldii
73 reactions and 84 genes.
The model file names no subsystems; reactions are grouped by the subsystem or pathway that their identifiers have in BiGG, VMH, KEGG or MetaCyc, so a group may be only a fragment of its pathway.
Identifiers like aol:S58_11700 are KEGG genes, often of other species, which seem to stand in for this genome's matching genes.

- APS + PPi -> Sulfate + ATP in the cytosol. Sulfate Adenylyltransferase (EC 2.7.7.4), encoded by aol:S58_11700 or gxl:H845_1736 or alus:STSP2_00020 or swp:swp_1589 or bcac:CGC64_10420 or fer:FNB15_04195 or bcac:CGC64_10425 or bbt:BBta_6984 or fte:Fluta_3921.
- ATP + APS <-> 3-phosphoadenylylsulfate + ADP + H+ in the cytosol. Adenylylsulfate Kinase (EC 2.7.1.25), encoded by aol:S58_11700 or bxy:BXY_16290 or gxl:H845_1736 or alus:STSP2_00020 or fer:FNB15_04195 or bbt:BBta_6984.
- 5'-Phosphoribosyl-4-carboxy-5-aminoimidazole -> 5-phosphoribosyl-5-carboxyaminoimidazole + H+ in the cytosol. 5-carboxyamino-1-(5-phospho-D-ribosyl)imidazole carboxymutase (EC 5.4.99.18), encoded by bcac:CGC64_01230.
- H2O + L-Glutamine + PRPP -> 5-Phosphoribosylamine + PPi + L-Glutamate + H+ in the cytosol. Glutamine Ribosylpyrophosphate 5-Phosphate Amidotransferase (EC 2.4.2.14), encoded by bxy:BXY_36930 or bxy:BXY_01190.
- ATP + Glycine + 5-Phosphoribosylamine -> ADP + Phosphate + H+ + GAR in the cytosol. Phosphoribosylglycinamide Synthetase (EC 6.3.4.13), encoded by bxy:BXY_23810.
- 10-Formyltetrahydrofolate + GAR <-> H+ + Tetrahydrofolate + N-Formyl-GAR in the cytosol. Phosphoribosylglycinamide Formyltransferase (EC 2.1.2.2), encoded by boa:Bovatus_00935 or boa:Bovatus_03492 or ant:Arnit_0223.
- 10-Formyltetrahydrofolate + AICAR <-> FAICAR + Tetrahydrofolate in the cytosol. 10-Formyltetrahydrofolate:5'-phosphoribosyl-5-amino-4- (EC 2.1.2.3), encoded by bcae:A4V03_10265 or bxy:BXY_48630.
- FAICAR -> H2O + IMP in the cytosol. IMP 1,2-hydrolase (decyclizing) (EC 2.1.2.3, 3.5.4.10), encoded by bcae:A4V03_10265 or bxy:BXY_48630.
- IMP + H2O + NAD <-> XMP + NADH + H+ in the cytosol. IMP dehydrogenase (EC 1.1.1.205), encoded by mjh:JH146_0021 or hla:Hlac_1209 or bxy:BXY_47350.
- ATP + NH3 + XMP -> GMP + PPi + AMP + 3 H+ in the cytosol. Gmp Synthetase (EC 6.3.4.1, 6.3.5.2), encoded by bxy:BXY_33490 or bcac:CGC64_01010.
- H2O + GMP <-> Guanosine + Phosphate in the cytosol. 5'-AMP nucleotidase (EC 3.1.3.5), encoded by dun:FDZ78_08885 or bxy:BXY_10430 or bvu:BVU_2605 or bxy:BXY_17330 or bcae:A4V03_01920.
- ATP + H+ + GMP <-> ADP + GDP in the cytosol. Guanylate Kinase (EC 2.7.4.8), encoded by boa:Bovatus_01960.
- H2O + ATP + L-Glutamine + XMP -> PPi + AMP + L-Glutamate + 3 H+ + GMP in the cytosol. GMP synthase (EC 6.3.5.2), encoded by bxy:BXY_33490 or bcac:CGC64_01010.
- H2O + XMP -> Xanthosine + Phosphate in the cytosol. Xanthosine 5'-Phosphate Phosphohydrolase (EC 3.1.3.5), encoded by dun:FDZ78_08885 or bxy:BXY_10430 or bvu:BVU_2605 or bxy:BXY_17330 or bcae:A4V03_01920.
- H2O + IMP <-> Inosine + Phosphate in the cytosol. 5'-AMP nucleotidase (EC 3.1.3.5, 3.1.3.99), encoded by dun:FDZ78_08885 or bxy:BXY_10430 or bvu:BVU_2605 or bxy:BXY_17330 or bcae:A4V03_01920.
- GTP + L-Aspartate + IMP -> Phosphate + GDP + 2 H+ + Adenylosuccinate in the cytosol. ADENYLOSUCCINATE-SYNTHASE-RXN (EC 6.3.4.4), encoded by bxy:BXY_14900.
- Adenylosuccinate <-> AMP + Fumarate in the cytosol. 6-N-(1,2-dicarboxyethyl)AMP AMP-lyase (EC 4.3.2.2), encoded by bxy:BXY_47530.
- SAICAR <-> AICAR + Fumarate in the cytosol. 6-N-(1,2-Dicarboxyethyl)Amp Amp-Lyase (EC 4.3.2.2), encoded by bxy:BXY_47530.
- N-Formyl-GAR + H2O + ATP + L-Glutamine -> 5'-Phosphoribosylformylglycinamidine + ADP + Phosphate + L-Glutamate + H+ in the cytosol. Phosphoribosylformylglycinamidine Synthase (EC 6.3.5.3), encoded by bxy:BXY_47110.
- ATP + 5'-Phosphoribosylformylglycinamidine <-> AIR + ADP + Phosphate + H+ in the cytosol. Phosphoribosylformylglycinamidine Cyclo-Ligase (EC 6.3.3.1), encoded by boa:Bovatus_04493.
- H2O + AMP -> Adenosine + Phosphate in the cytosol. 5'-Nucleotidase (EC 3.1.3.5), encoded by dun:FDZ78_08885 or bxy:BXY_10430 or bvu:BVU_2605 or bxy:BXY_17330 or bcae:A4V03_01920.
- Phosphate + Adenosine <-> Adenine + Ribose 1-phosphate in the cytosol. Purine Nucleoside Phosphorylase (EC 2.4.2.1), encoded by bcac:CGC64_17335.
- Adenine + deoxyribose-1-phosphate -> Phosphate + Deoxyadenosine in the cytosol. Deoxyadenosine:orthophosphate ribosyltransferase (EC 2.4.2.1), encoded by bcac:CGC64_17335.
- PRPP + Adenine -> PPi + AMP + H+ in the cytosol. ADENPRIBOSYLTRAN-RXN (EC 2.4.2.7, 2.4.2.8), encoded by paeu:BN889_05176 or bth:BT_4386 or bcac:CGC64_03950.
- H2O + AMP <-> alpha-D-Ribose 5-phosphate + Adenine in the cytosol. Amp Phosphoribohydrolase (EC 3.2.2.4), encoded by tht:E2K93_01925 or bcac:CGC64_13695.
- HYXN + Ribose 1-phosphate -> Phosphate + Inosine in the cytosol. Inosine:Phosphate Alpha-D-Ribosyltransferase (EC 2.4.2.1, 2.4.2.15), encoded by bcac:CGC64_17335.
- XAN + Ribose 1-phosphate -> Phosphate + Xanthosine in the cytosol. Xanthosine:Orthophosphate Ribosyltransferase (EC 2.4.2.-, 2.4.2.1), encoded by bcac:CGC64_17335.
- Guanine + Ribose 1-phosphate -> Phosphate + Guanosine in the cytosol. Purine Nucleoside Phosphorylase (EC 2.4.2.1, 2.4.2.15), encoded by bcac:CGC64_17335.
- dAMP + H2O -> Deoxyadenosine + Phosphate in the cytosol. 2'-Deoxyadenosine 5'-monophosphate phosphohydrolase (EC 3.1.3.5), encoded by dun:FDZ78_08885 or bxy:BXY_10430 or bvu:BVU_2605 or bxy:BXY_17330 or bcae:A4V03_01920.
- GDP + trdrd <-> H2O + dGDP + trdox in the cytosol. 2'-Deoxyguanosine 5'-diphosphate:oxidized-thioredoxin (EC 1.17.4.1), encoded by pbq:C3V37_05905 or boa:Bovatus_02216.
- ATP + H+ + dGMP <-> ADP + dGDP in the cytosol. Dgmp Phosphotransferase (EC 2.7.4.12, 2.7.4.8), encoded by boa:Bovatus_01960.
- ATP + dGDP <-> ADP + dGTP in the cytosol. Dgdp Phosphotransferase (EC 2.7.4.6), encoded by bcac:CGC64_06330.
- H2O + dGTP <-> Triphosphate + Deoxyguanosine + H+ in the cytosol. dGTP triphosphohydrolase (EC 3.1.5.1), encoded by bcac:CGC64_04910.
- H2O + dGTP -> PPi + 2 H+ + dGMP in the cytosol. 2'-Deoxyguanosine 5'-triphosphate diphosphohydrolase (EC 3.6.1.-, 3.6.1.19), encoded by bcac:CGC64_03325 or bth:BT_4350.
- dGMP + H2O -> Deoxyguanosine + Phosphate in the cytosol. 2'-Deoxyguanosine 5'-monophosphate phosphohydrolase (EC 3.1.3.5), encoded by dun:FDZ78_08885 or bxy:BXY_10430 or bvu:BVU_2605 or bxy:BXY_17330 or bcae:A4V03_01920.
- Phosphoenolpyruvate + H+ + dGDP <-> Pyruvate + dGTP in the cytosol. dATP:pyruvate O2-phosphotransferase (EC 2.7.1.40), encoded by bcac:CGC64_02635.
- GDP + Phosphoenolpyruvate + H+ <-> Pyruvate + GTP in the cytosol. GTP:pyruvate 2-O-phosphotransferase (EC 2.7.1.40), encoded by bcac:CGC64_02635.
- Phosphoenolpyruvate + H+ + dADP <-> Pyruvate + dATP in the cytosol. dATP:pyruvate 2-O-phosphotransferase (EC 2.7.1.40), encoded by bcac:CGC64_02635.
- ATP + dADP <-> ADP + dATP in the cytosol. Dadp Phosphotransferase (EC 2.7.4.6), encoded by bcac:CGC64_06330.
- ADP + trdrd <-> H2O + dADP + trdox in the cytosol. 2'-Deoxyadenosine 5'-diphosphate:oxidized-thioredoxin (EC 1.17.4.1), encoded by pbq:C3V37_05905 or boa:Bovatus_02216.
- ATP + H+ + dAMP <-> ADP + dADP in the cytosol. Atp:Damp Phosphotransferase (EC 2.7.4.11, 2.7.4.3), encoded by bth:BT_4387.
- Guanine + deoxyribose-1-phosphate -> Phosphate + Deoxyguanosine in the cytosol. Deoxyguanosine:orthophosphate ribosyltransferase (EC 2.4.2.1, 2.4.2.4), encoded by bcac:CGC64_17335.
- HYXN + deoxyribose-1-phosphate -> Deoxyinosine + Phosphate in the cytosol. Deoxyinosine:orthophosphate ribosyltransferase (EC 2.4.2.1, 2.4.2.4), encoded by bcac:CGC64_17335.
- ATP + L-Aspartate + 5'-Phosphoribosyl-4-carboxy-5-aminoimidazole -> SAICAR + ADP + Phosphate + 2 H+ in the cytosol. Phosphoribosylaminoimidazole-Succinocarboxamide Synthetase (EC 6.3.2.6), encoded by bth:BT_4217.
- ATP -> PPi + H+ + cAMP in the cytosol. Adenylate Cyclase, Nucleus (EC 4.6.1.1), encoded by mesw:A9K65_013865 or lfs:HFV01_24045 or arp:NIES39_E02730 or len:LEP3755_10520 or rga:RGR602_CH00817 or ter:Tery_3412 or cja:CJA_3519 or bof:FQV39_14950 or bcae:A4V03_20030 or rhl:LPU83_pLPU83d0820 or camu:CA2015_3809 or mtt:Ftrac_1305.
- cAMP + H2O -> AMP + H+ in the cytosol. Adenosine 3',5'-Phosphate 5'-Nucleotidohydrolase, Nucleus (EC 3.1.4.17, 3.1.4.53), encoded by eio:H9L01_08020 or aswu:HUW51_15505 or fsy:FsymDg_3445 or abg:Asbog_00586.
- GTP -> cGMP + PPi + H+ in the cytosol. Guanylate Cyclase, Nucleus (EC 4.6.1.1, 4.6.1.2), encoded by mesw:A9K65_013865 or lfs:HFV01_24045 or arp:NIES39_E02730 or len:LEP3755_10520 or rga:RGR602_CH00817 or ter:Tery_3412 or cja:CJA_3519 or bof:FQV39_14950 or bcae:A4V03_20030 or rhl:LPU83_pLPU83d0820 or camu:CA2015_3809 or mtt:Ftrac_1305.
- 2',3'-Cyclic GMP + H2O <-> Gp + H+ in the cytosol. 2',3'-Cyclic GMP 3'-nucleotidohydrolase (EC 3.1.4.16), encoded by bcac:CGC64_11245.
- H2O + Gp -> Phosphate + Guanosine in the cytosol. 3'-nucleotidase (GMP) (EC 3.1.3.6), encoded by bcac:CGC64_11245.
- 2',3'-Cyclic AMP + H2O <-> 3'-AMP + H+ in the cytosol. 2',3'-Cyclic AMP 3'-nucleotidohydrolase (EC 3.1.4.16), encoded by bcac:CGC64_11245.
- H2O + 3'-AMP -> Phosphate + Adenosine in the cytosol. 3'-Adenosine monophosphate phosphohydrolase (EC 3.1.3.6), encoded by bcac:CGC64_11245.
- ATP + GTP <-> Guanosine 5'-triphosphate,3'-diphosphate + AMP + 2 H+ in the cytosol. Gtp Diphosphokinase (EC 2.7.6.5), encoded by bxy:BXY_02550 or bxy:BXY_31220.
- H2O + Guanosine 5'-triphosphate,3'-diphosphate -> Phosphate + H+ + Guanosine 3',5'-bis(diphosphate) in the cytosol. Guanosine-5'-Triphosphate,3'-Diphosphate Pyrophosphatase (EC 3.6.1.11, 3.6.1.40), encoded by top:TOPB45_0837 or tav:G4V39_10830 or boa:Bovatus_01208.
- Guanosine 3',5'-bis(diphosphate) + H2O -> PPi + GDP in the cytosol. Guanosine-3',5'-bis(diphosphate) 3'-pyrophosphohydrolase (EC 3.1.7.2), encoded by bxy:BXY_02550 or bxy:BXY_31220.
- PRPP + Guanine -> PPi + H+ + GMP in the cytosol. Diphosphate 5-Phospho-Alpha-D-Ribosyltransferase (EC 2.4.2.22, 2.4.2.7, 2.4.2.8), encoded by bxy:BXY_16440 or paeu:BN889_05176 or bth:BT_4386 or bcac:CGC64_03950.
- H2O + H+ + Guanine -> NH3 + XAN in the cytosol. Guanine Deaminase (EC 3.5.4.3), encoded by boa:Bovatus_00163.
- PRPP + XAN -> PPi + H+ + XMP in the cytosol. Xmp:Pyrophosphate Phosphoribosyltransferase (EC 2.4.2.22, 2.4.2.8), encoded by bxy:BXY_16440 or paeu:BN889_05176 or bth:BT_4386.
- ATP + APS -> AppppA + Sulfate + H+ in the cytosol. APS:ATP adenylyltransferase (EC 2.7.7.53), encoded by paeq:R50912_01205 or ocn:CUC15_19120.
- ATP + ADP -> Phosphate + H+ + AppppA in the cytosol. ADP:ATP adenylyltransferase (EC 2.7.7.53), encoded by paeq:R50912_01205 or ocn:CUC15_19120.
- XTP + H2O -> PPi + 2 H+ + XMP in the cytosol. XTP pyrophosphohydrolase (EC 3.6.1.-, 3.6.1.19, 3.6.1.66), encoded by bcac:CGC64_03325 or bth:BT_4350.
- H2O + GTP -> PPi + 2 H+ + GMP in the cytosol. GTP diphosphohydrolase (diphosphate-forming) (EC 3.6.1.19, 3.6.1.8), encoded by bcac:CGC64_03325 or bth:BT_4350.
- ATP + AMP + H+ <-> 2 ADP in the cytosol. Adenylokinase (EC 2.7.4.3), encoded by bth:BT_4387.
- H2O + ATP -> ADP + Phosphate + H+ in the cytosol. 3.6.4.9-RXN (EC 3.6.1.15, 3.6.1.3, 3.6.1.5), encoded by bxy:BXY_41340 or aoe:Clos_1066 or ccyn:CGC48_10385 or boa:Bovatus_00526 or bcoh:BC6307_24110 or micc:AUP74_00349 or cia:BEN51_12455.
- PRPP + HYXN -> PPi + H+ + IMP in the cytosol. Hypoxanthine Phosphoribosyltransferase (EC 2.4.2.8), encoded by paeu:BN889_05176 or bth:BT_4386.
- ADPribose + H2O -> AMP + 2 H+ + ribose-5-phosphate in the cytosol. Adp-Ribose Pyrophosphatase (EC 3.6.1.-, 3.6.1.13, 3.6.1.21), encoded by bcac:CGC64_17095.
- (S)-(+)-allantoin + H2O -> Allantoate + H+ in the cytosol. Allantoinase (EC 3.5.2.5), encoded by pcr:Pcryo_1919.
- ATP + IDP <-> ADP + ITP in the cytosol. ATP:IDP phosphotransferase (EC 2.7.4.6), encoded by bcac:CGC64_06330.
- H2O + ITP -> PPi + 2 H+ + IMP in the cytosol. Inosine 5'-triphosphate pyrophosphohydrolase (EC 3.6.1.-, 3.6.1.19, 3.6.1.8), encoded by bcac:CGC64_03325 or bth:BT_4350.
- ->. ATP:ADP phosphatransferase, encoded by bcac:CGC64_06330. Closed in the default model.
- ATP + GDP <-> ADP + GTP in the cytosol. Gdp Phosphotransferase (EC 2.7.4.6), encoded by bcac:CGC64_06330.
- dIDP + ATP <-> dITP + ADP in the cytosol. Atp:Didp Phosphotransferase (EC 2.7.4.6), encoded by bcac:CGC64_06330.
- dITP + H2O -> dIMP + PPi + 2 H+ in the cytosol. 2'-Deoxyinosine-5'-triphosphate pyrophosphohydrolase (EC 3.6.1.-, 3.6.1.19), encoded by bcac:CGC64_03325 or bth:BT_4350.
- 5-Amino-4-imidazolecarboxyamide + PRPP -> AICAR + PPi + H+ in the cytosol. 1-(5'-Phosphoribosyl)-5-Amino-4-Imidazolecarboxamide:Pyrophosphate Phosphoribosyltransferase (EC 2.4.2.7), encoded by bcac:CGC64_03950.

Genes: mjh:JH146_0021, hla:Hlac_1209, bxy:BXY_47350, bxy:BXY_47110, aol:S58_11700, gxl:H845_1736, alus:STSP2_00020, swp:swp_1589, bcac:CGC64_10420, fer:FNB15_04195, bcac:CGC64_10425, bbt:BBta_6984, fte:Fluta_3921, bxy:BXY_16290, bcac:CGC64_01230, bxy:BXY_33490, bcac:CGC64_01010, bxy:BXY_36930, bxy:BXY_01190, dun:FDZ78_08885, bxy:BXY_10430, bvu:BVU_2605, bxy:BXY_17330, bcae:A4V03_01920, pbq:C3V37_05905, boa:Bovatus_02216, eio:H9L01_08020, aswu:HUW51_15505, fsy:FsymDg_3445, abg:Asbog_00586, bcac:CGC64_17335, bth:BT_4217, mesw:A9K65_013865, lfs:HFV01_24045, arp:NIES39_E02730, len:LEP3755_10520, rga:RGR602_CH00817, ter:Tery_3412, cja:CJA_3519, bof:FQV39_14950, bcae:A4V03_20030, rhl:LPU83_pLPU83d0820, camu:CA2015_3809, mtt:Ftrac_1305, bcac:CGC64_11245, bxy:BXY_02550, bxy:BXY_31220, bxy:BXY_16440, paeu:BN889_05176, bth:BT_4386, bcac:CGC64_03950, boa:Bovatus_00163, top:TOPB45_0837, tav:G4V39_10830, boa:Bovatus_01208, boa:Bovatus_00935, boa:Bovatus_03492, ant:Arnit_0223, paeq:R50912_01205, ocn:CUC15_19120, bcac:CGC64_04910, bcac:CGC64_03325, bth:BT_4350, bth:BT_4387, bxy:BXY_47530, bxy:BXY_41340, aoe:Clos_1066, ccyn:CGC48_10385, boa:Bovatus_00526, bcoh:BC6307_24110, micc:AUP74_00349, cia:BEN51_12455, boa:Bovatus_01960, boa:Bovatus_04493, bcae:A4V03_10265, bxy:BXY_48630, bcac:CGC64_17095, tht:E2K93_01925, bcac:CGC64_13695, pcr:Pcryo_1919, bcac:CGC64_06330, bxy:BXY_14900, bcac:CGC64_02635, bxy:BXY_23810